One subsystem of AGORA2 Staphylococcus aureus M0994, a genome-scale metabolic model of Staphylococcus aureus M0994, version 2.01: 11 reactions and 3 genes.

- ATP + Cobinamide + H+ <-> Adenosyl cobinamide + triphosphate(5-) in the cytosol. Cobinamide adenyltransferase (EC 2.5.1.17), no gene assigned. MetaNetX MNXR81868.
- Adenosyl cobinamide + ATP -> Adenosyl cobinamide phosphate + ADP + H+ in the cytosol. Adenosyl cobinamide kinase (EC 2.7.1.156), no gene assigned. MetaNetX MNXR81559.
- Adenosyl cobinamide phosphate + GTP + H+ -> Adenosine-GDP-cobinamide + Diphosphate in the cytosol. Adenosyl cobinamide phosphate guanyltransferase (EC 2.7.1.156), no gene assigned. MetaNetX MNXR356.
- Adenosine-GDP-cobinamide + N1-(alpha-D-ribosyl)-5,6-dimethylbenzimidazole -> Adenosylcobalamin + GMP + H+ in the cytosol. Adenosylcobalamin 5-phosphate synthase (EC 3.1.3.73), no gene assigned. MetaNetX MNXR81563.
- ATP + Cob(I)alamin + H+ <-> Adenosylcobalamin + triphosphate(5-) in the cytosol. cob(I)alamin adenosyltransferase (EC 2.5.1.17), no gene assigned. MetaNetX MNXR81874.
- 2 S-Adenosyl-L-methionine + Coproporphyrinogen III -> 2 CO2 + 2 5-Deoxyadenosine + 2 L-methionine + Protoporphyrinogen IX in the cytosol. Oxygen Independent coproporphyrinogen-III oxidase (EC 1.3.99.22), no gene assigned. MetaNetX MNXR1273.
- N1-(5-Phospho-alpha-D-ribosyl)-5,6-dimethylbenzimidazole + H2O -> phosphate + N1-(alpha-D-ribosyl)-5,6-dimethylbenzimidazole in the cytosol. alpha-ribazole 5-phosphate phosphatase (EC 3.1.3.-), no gene assigned. MetaNetX MNXR4671.
- S-Adenosyl-L-methionine + Uroporphyrinogen III <-> S-Adenosyl-L-homocysteine + H+ + Precorrin 1 in the cytosol. S adenosyl L methionine uroporphyrinogen III C methyltransferase, encoded by WUQ_RS13660. MetaNetX MNXR5475.
- S-Adenosyl-L-methionine + Precorrin 1 <-> S-Adenosyl-L-homocysteine + dihydrosirohydrochlorin in the cytosol. S adenosyl L methionine precorrin 1 C methyltransferase, encoded by WUQ_RS13660. MetaNetX MNXR6043.
- dihydrosirohydrochlorin + NAD+ -> H+ + NADH + sirohydrochlorin in the cytosol. sirohydrochlorin dehydrogenase (NAD) (EC 1.3.1.76, 2.1.1.107), encoded by 1169258.3.1902_2.peg or 1169258.3.2121_1.peg. MetaNetX MNXR69898.
- Fe2+ + sirohydrochlorin -> 3 H+ + Siroheme in the cytosol. sirohydrochlorin ferrochelatase (EC 2.1.1.107, 1.3.1.76, 4.99.1.4), no gene assigned. MetaNetX MNXR69900.

Genes: WUQ_RS13660, 1169258.3.1902_2.peg, 1169258.3.2121_1.peg

Subsystem: Vitamin B12 metabolism